483.52 (emmamglass/PATHGENN): Nitrogen metabolism
Organism: Neisseria cinerea
8 reactions and 13 genes.
The model file names no subsystems; reactions are grouped by the subsystem or pathway that their identifiers have in BiGG, VMH, KEGG or MetaCyc, so a group may be only a fragment of its pathway.
The model names genes by KEGG entries, such as pse:NH8B_1273. These are probably homologs, not this organism's own genes.

1. Nitrile aminohydrolase (rxn00388_c), EC 3.5.5.1, 3.5.5.2, 3.5.5.5
   R-CN + 2 H2O <=> NH3 + Carboxylic acid  (cytosol)
   Genes: pse:NH8B_1273

2. ATP:carbamate phosphotransferase (rxn01016_c), EC 2.7.2.2
   Carbamate + ATP <=> ADP + Carbamoylphosphate  (cytosol)
   Genes: ncz:NCTC10294_01314 or ncz:NCTC10294_01317 or haxi:HAALTHF_04080n

3. reduced ferredoxin:dinitrogen oxidoreductase (ATP-hydrolysing) (rxn06874_c), EC 1.18.6.1
   N2 + 8 Reducedferredoxin + 16 H2O + 16 ATP <=> 8 Oxidizedferredoxin + 16 ADP + 16 Phosphate + 2 NH3 + 6 H+ + H2  (cytosol)
   Genes: seds:AAY24_16615 or fpla:A4U99_06700

4. ethylnitronate:oxygen 2-oxidoreductase (nitrite-forming) (rxn14250_c), EC 1.13.12.16
   Ethylnitronate + O2 + H+ + FMNH2 <=> H2O + FMN + Acetaldehyde + Nitrite  (cytosol)
   Genes: ncz:NCTC10294_00480

5. ammonium-hydroxide:NADP+ oxidoreductase (rxn14028_c), EC 1.7.1.4
   Nitrite + 3 NADH + 4 H+ => NH4OH + H2O + 3 NAD  (cytosol)
   Genes: bma:BMAA1086 or aprs:BI364_15200

6. ammonia:ferricytochrome-c oxidoreductase (rxn03978_c), EC 1.7.2.2
   2 H2O + NH3 + 6 Cytochrome c3+ <=> 7 H+ + Nitrite + 6 Cytochrome c2+  (cytosol)
   Genes: aap:NT05HA_0041

7. Nitrite Reductase (No-Forming) (rxn35316_c), EC 1.7.2.1
   H+ + Nitrite + Cytochrome c2+ <=> NO + H2O + Cytochrome c3+  (cytosol)
   Genes: nwe:SAMEA3174300_1210 or ncz:NCTC10294_01100 or put:PT7_3282

8. Nitric-Oxide:Oxidized Azurin Oxidoreductase (rxn05890_c), EC 1.7.2.1
   Oxidized azurin + H2O + NO <=> Reduced azurin + H+ + Nitrite  (cytosol)
   Genes: nwe:SAMEA3174300_1210 or ncz:NCTC10294_01100 or put:PT7_3282